Cardiolipin Biosynthesis CL(14:0/i-15:0/18:2(9Z,11Z)/i-24:0) (SMP0203374)

Organism: Homo sapiens
Category: Metabolite Pathway / Metabolic

Reactions among these elements
1. Dihydroxyacetone phosphate + NADH => Glycerol 3-phosphate + NAD; enzyme: Glycerol-3-phosphate dehydrogenase [NAD(+)], cytoplasmic (GPD1)
2. Tetradecanoyl-CoA  + Glycerol 3-phosphate => Coenzyme A + LysoPA(14:0/0:0); enzyme: Glycerol-3-phosphate acyltransferase (GPAM), glycerol-3-phosphate acyltransferase

Proteins
Glycerol-3-phosphate dehydrogenase [NAD(+)], cytoplasmic (GPD1, P21695); 1-Acyl-sn-glycerol-3-phosphate acyltransferase epsilon (AGPAT5, Q9NUQ2); Phosphatidate cytidylyltransferase 2 (CDS2, O95674); CDP-diacylglycerol--glycerol-3-phosphate 3-phosphatidyltransferase, mitochondrial (PGS1, Q32NB8); Phosphatidylglycerophosphatase and protein-tyrosine phosphatase 1 (PTPMT1, Q8WUK0); Cardiolipin synthase (CRLS1, Q9UJA2); Glycerol-3-phosphate acyltransferase

Genes in the diagram
GPAM

Metabolites
CDP-DG(18:2(9Z,11Z)/i-24:0); Coenzyme A; Cytidine monophosphate; Cytidine triphosphate; Dihydroxyacetone phosphate; Glycerol 3-phosphate; Hydrogen Ion; Isopentadecanoyl-CoA; LysoPA(14:0/0:0); NAD; NADH; PA(14:0/i-15:0); PG(16:0/16:0); Phosphate; Pyrophosphate; Tetradecanoyl-CoA ; Water

Description
Cardiolipin (CL) is an important component of the inner mitochondrial membrane where it constitutes about 20% of the total lipid composition. It is essential for the optimal function of numerous enzymes that are involved in mitochondrial energy metabolism (Wikipedia). Cardiolipin biosynthesis occurs mainly in the mitochondria, but there also exists an alternative synthesis route for CDP-diacylglycerol that takes place in the endoplasmic reticulum. This second route may supplement this pathway. All membrane-localized enzymes are coloured dark green in the image. First, dihydroxyacetone phosphate (or glycerone phosphate) from glycolysis is used by the cytosolic enzyme glycerol-3-phosphate dehydrogenase [NAD(+)] to synthesize sn-glycerol 3-phosphate. Second, the mitochondrial outer membrane enzyme glycerol-3-phosphate acyltransferase esterifies an acyl-group to the sn-1 position of sn-glycerol 3-phosphate to form 1-acyl-sn-glycerol 3-phosphate (lysophosphatidic acid or LPA). Third, the enzyme 1-acyl-sn-glycerol-3-phosphate acyltransferase converts LPA into phosphatidic acid (PA or 1,2-diacyl-sn-glycerol 3-phosphate) by esterifying an acyl-group to the sn-2 position of the glycerol backbone. PA is then transferred to the inner mitochondrial membrane to continue cardiolipin synthesis. Fourth, magnesium-dependent phosphatidate cytidylyltransferase catalyzes the conversion of PA into CDP-diacylglycerol. Fifth, CDP-diacylglycerol--glycerol-3-phosphate 3-phosphatidyltransferase synthesizes phosphatidylglycerophosphate (PGP). Sixth, phosphatidylglycerophosphatase and protein-tyrosine phosphatase dephosphorylates PGP to form phosphatidylglycerol (PG). Last, cardiolipin synthase catalyzes the synthesis of cardiolipin by transferring a phosphatidyl group from a second CDP-diacylglycerol to PG. It requires a divalent metal cation cofactor.

References
PMID 16678169, PMID 21173190, PMID 22409430, PMID 18238778, PMID 16460752, PMID 24549054, PMID 7772607, PMID 14702039, PMID 17974005